Path2Models BMID000000142052: Atrazine degradation
Organism: Oscillatoria acuminata PCC 6304
1 reaction and 3 genes.
The model assigns no subsystems; reactions are grouped by the KEGG pathway of their KEGG reaction, so a group may be only a fragment of its pathway. Arrows are two-way because the pipeline did not curate directions.

reaction | equation | compartment | EC | gene rule | PMID
Urea amidohydrolase | 2 H(+) + urea + H2O ⇌ CO(2) + 2 NH4(+) | intracellular | 3.5.1.5 | Oscil6304_3201 or Oscil6304_3408 or Oscil6304_3409 | -

Genes: Oscil6304_3201, Oscil6304_3408, Oscil6304_3409